Phenylalanine, tyrosine and tryptophan biosynthesis in Bacteroides xylanisolvens (metagenomic species pangenome msp_0021)
Subsystem of Gut microbiome atlas model msp_0021, a genome-scale metabolic model of Bacteroides xylanisolvens (metagenomic species pangenome msp_0021). It holds 18 reactions.
The model file names no subsystems; reactions are grouped by the subsystem or pathway that their identifiers have in BiGG, VMH, KEGG or MetaCyc, so a group may be only a fragment of its pathway.

1. L-Serine hydro-lyase (adding indoleglycerol-phosphate) (rxn00474), EC 4.2.1.20
   L-Serine + indol → H2O + L-Tryptophan  (cytosol)

2. L-Arogenate hydro-lyase (decarboxylating) (rxn00490), EC 4.2.1.51, 4.2.1.91
   H+ + Pretyrosine → H2O + CO2 + L-Phenylalanine  (cytosol)

3. Phosphoenolpyruvate:D-erythrose-4-phosphate (rxn01332), EC 2.5.1.54, 4.1.2.15
   H2O + Phosphoenolpyruvate + D-Erythrose4-phosphate → Phosphate + H+ + DAHP  (cytosol)

4. 2-Dehydro-3-deoxy-D-arabino-heptonate 7-phosphate phosphate-lyase (rxn02212), EC 4.2.3.4, 4.6.1.3
   DAHP → Phosphate + H+ + 5-Dehydroquinate  (cytosol)

5. 3-Dehydroquinate hydro-lyase (rxn02213), EC 4.2.1.10
   5-Dehydroquinate → H2O + 3-Dehydroshikimate  (cytosol)

6. Shikimate:NADP+ 5-oxidoreductase (rxn01740), EC 1.1.1.25, 1.1.1.282
   NADP + Shikimate ⇌ NADPH + H+ + 3-Dehydroshikimate  (cytosol)

7. (1S,2R)-1-C-(indol-3-yl)glycerol 3-phosphate (rxn01682), EC 4.1.2.8, 4.2.1.20
   Glyceraldehyde3-phosphate + indol → Indoleglycerol phosphate  (cytosol)

8. ATP:shikimate 3-phosphotransferase (rxn01739), EC 2.7.1.71
   ATP + Shikimate → ADP + 3-phosphoshikimate  (cytosol)

9. Phosphoenolpyruvate:3-phosphoshikimate (rxn02476), EC 2.5.1.19
   Phosphoenolpyruvate + 3-phosphoshikimate ⇌ Phosphate + H+ + 5-O--1-Carboxyvinyl-3-phosphoshikimate  (cytosol)

10. 5-O-(1-Carboxyvinyl)-3-phosphoshikimate phosphate-lyase (rxn01255), EC 4.2.3.5
   5-O--1-Carboxyvinyl-3-phosphoshikimate → Phosphate + H+ + Chorismate  (cytosol)

11. Chorismate pyruvate-lyase (amino-accepting) (rxn00726), EC 4.1.3.27
   NH3 + Chorismate → H2O + Pyruvate + H+ + Anthranilate  (cytosol)

12. N-(5-Phospho-D-ribosyl)anthranilate:pyrophosphate (rxn00791), EC 2.4.2.18
   Anthranilate + PRPP → PPi + N-5-phosphoribosyl-anthranilate  (cytosol)

13. N-(5-Phospho-beta-D-ribosyl)anthranilate ketol-isomerase (rxn02508), EC 5.3.1.24
   N-5-phosphoribosyl-anthranilate ⇌ 1-(2-carboxyphenylamino)-1-deoxyribulose 5-phosphate  (cytosol)

14. 1-(2-Carboxyphenylamino)-1-deoxy-D-ribulose-5-phosphate (rxn02507), EC 4.1.1.48
   H+ + 1-(2-carboxyphenylamino)-1-deoxyribulose 5-phosphate → H2O + CO2 + Indoleglycerol phosphate  (cytosol)

15. Chorismate pyruvate-lyase (amino-accepting) (rxn00727), EC 4.1.3.27
   L-Glutamine + Chorismate → Pyruvate + L-Glutamate + H+ + Anthranilate  (cytosol)

16. Chorismate pyruvatemutase (rxn01256), EC 5.4.99.5
   Chorismate → Prephenate  (cytosol)

17. Prephenate hydro-lyase (decarboxylating) (rxn01000), EC 4.2.1.51, 4.2.1.91
   H+ + Prephenate → H2O + CO2 + Phenylpyruvate  (cytosol)

18. Prephenate:NAD+ oxidoreductase(decarboxylating) (rxn01268), EC 1.3.1.12, 1.3.1.43, 1.3.1.52
   NAD + Prephenate → NADH + CO2 + p-hydroxyphenylpyruvate  (cytosol)